One subsystem of Path2Models BMID000000141645, a genome-scale metabolic model of Lactobacillus casei (strain ATCC 334): 73 reactions and 73 genes.
The model assigns no subsystems; reactions are grouped by the KEGG pathway of their KEGG reaction, so a group may be only a fragment of its pathway. Arrows are two-way because the pipeline did not curate directions.

1. ATP:UMP phosphotransferase, EC 2.7.4.14, 2.7.4.22, 2.7.4.25, 2.7.4.4
   UDP + ADP <-> ATP + UMP(2-)  (intracellular)
   Genes: LSEI_1584 or LSEI_1378 or MetaCyc_GH4S_1377_MONOMER or MetaCyc_GH4S_1583_MONOMER

2. UMP:diphosphate phospho-alpha-D-ribosyltransferase, EC 2.4.2.9
   uracil + 5-phosphoribosyl diphosphate <-> diphosphate(3-) + UMP(2-)  (intracellular)
   Genes: LSEI_1159 or LSEI_1457 or MetaCyc_GH4S_1158_MONOMER or MetaCyc_GH4S_1456_MONOMER

3. Orotidine-5'-phosphate:diphosphate phospho-alpha-D-ribosyl-transferase, EC 2.4.2.10
   orotate + 5-phosphoribosyl diphosphate <-> diphosphate(3-) + orotidine 5'-phosphate(3-)  (intracellular)
   Genes: LSEI_1449 or MetaCyc_GH4S_1448_MONOMER

4. orotidine-5'-phosphate carboxy-lyase (UMP-forming), EC 4.1.1.23
   H(+) + orotidine 5'-phosphate(3-) <-> CO(2) + UMP(2-)  (intracellular)
   Genes: LSEI_1450 or MetaCyc_GH4S_1449_MONOMER

5. N-Carbamoyl-beta-alanine amidohydrolase, EC 3.5.1.6
   2 H(+) + H2O + N-carbamoyl-beta-alaninate <-> CO(2) + beta-alanine zwitterion + NH4(+)  (intracellular)

6. UTP:ammonia ligase (ADP-forming), EC 6.3.4.2
   2 H(+) + CTP(3-) + ADP + phosphate <-> UTP (3-) + NH4(+) + ATP  (intracellular)
   Genes: LSEI_2571

7. Cytidine aminohydrolase, EC 3.5.4.5
   H(+) + H2O + cytidine <-> NH4(+) + uridine  (intracellular)
   Genes: LSEI_1516 or MetaCyc_GH4S_1515_MONOMER

8. Deoxycytidine aminohydrolase, EC 3.5.4.14, 3.5.4.5
   H(+) + H2O + 2'-deoxycytidine <-> NH4(+) + 2'-deoxyuridine  (intracellular)
   Genes: LSEI_1516

9. deoxyuridine:orthophosphate 2-deoxy-D-ribosyltransferase, EC 2.4.2.1, 2.4.2.2, 2.4.2.23, 2.4.2.4
   2'-deoxyuridine + phosphate <-> uracil + 2-deoxy-alpha-D-ribose 1-phosphate(2-)  (intracellular)
   Genes: LSEI_0280

10. thymidine:phosphate deoxy-alpha-D-ribosyltransferase, EC 2.4.2.2, 2.4.2.4
   thymidine + phosphate <-> thymine + 2-deoxy-alpha-D-ribose 1-phosphate(2-)  (intracellular)
   Genes: MetaCyc_GH4S_2204_MONOMER

11. Nucleoside:purine(pyrimidine) deoxy-D-ribosyltransferase, EC 2.4.2.6
   thymidine + nucleobase <-> 2'-deoxynucleoside + thymine  (intracellular)
   Genes: LSEI_2288

12. 5,6-Dihydrothymine:NADP+ oxidoreductase, EC 1.3.1.2
   H(+) + thymine + NADPH <-> NADP(+) + 5,6-dihydrothymine  (intracellular)

13. 5,6-Dihydrothymine amidohydrolase, EC 3.5.2.2
   H2O + 5,6-dihydrothymine <-> H(+) + 3-ureido-isobutyrate  (intracellular)
   Genes: MetaCyc_GH4S_2086_MONOMER

14. NADPH:oxidized-thioredoxin oxidoreductase, EC 1.6.4.5, 1.8.1.9
   H(+) + thioredoxin disulfide + NADPH <-> thioredoxin + NADP(+)  (intracellular)
   Genes: LSEI_0826 or LSEI_0948 or MetaCyc_GH4S_825_MONOMER or MetaCyc_GH4S_947_MONOMER

15. 5,6-Dihydrouracil:NADP+ oxidoreductase, EC 1.3.1.1, 1.3.1.2
   H(+) + uracil + NADPH <-> NADP(+) + 5,6-dihydrouracil  (intracellular)

16. 5,6-Dihydrouracil amidohydrolase, EC 3.5.2.2
   H2O + 5,6-dihydrouracil <-> H(+) + N-carbamoyl-beta-alaninate  (intracellular)
   Genes: MetaCyc_GH4S_2086_MONOMER

17. 2'-Deoxyuridine 5'-diphosphate:oxidized-thioredoxin 2'-oxidoreductase, EC 1.17.4.1
   thioredoxin + UDP <-> thioredoxin disulfide + H2O + dUDP  (intracellular)
   Genes: LSEI_1468 or LSEI_1469 or MetaCyc_GH4S_2285_MONOMER or MetaCyc_GH4S_1467_MONOMER or MetaCyc_GH4S_1468_MONOMER

18. dUTP:uridine 5'-phosphotransferase, EC 2.7.1.48
   2 H(+) + dUDP + UMP(2-) <-> uridine + dUTP(3-)  (intracellular)
   Genes: LSEI_1669

19. dUTP:cytidine 5'-phosphotransferase, EC 2.7.1.48
   2 H(+) + CMP + dUDP <-> cytidine + dUTP(3-)  (intracellular)
   Genes: LSEI_1669

20. ATP:cytidine 5'-phosphotransferase, EC 2.7.1.-, 2.7.1.48, 2.7.1.76
   H(+) + CMP + ADP <-> ATP + cytidine  (intracellular)
   Genes: LSEI_1669

21. UTP:cytidine 5'-phosphotransferase, EC 2.7.1.48
   2 H(+) + UDP + CMP <-> UTP (3-) + cytidine  (intracellular)
   Genes: LSEI_1669

22. GTP:cytidine 5'-phosphotransferase, EC 2.7.1.-, 2.7.1.48
   H(+) + cytidine + GTP <-> H(+) + GDP(2-) + CMP  (intracellular)
   Genes: LSEI_1669

23. GTP:uridine 5'-phosphotransferase, EC 2.7.1.48
   H(+) + uridine + GTP <-> H(+) + GDP(2-) + UMP(2-)  (intracellular)
   Genes: LSEI_1669 or MetaCyc_GH4S_1668_MONOMER

24. ATP:uridine 5'-phosphotransferase, EC 2.7.1.48
   H(+) + ADP + UMP(2-) <-> uridine + ATP  (intracellular)
   Genes: LSEI_1669 or MetaCyc_GH4S_1668_MONOMER

25. UTP:uridine 5'-phosphotransferase, EC 2.7.1.48
   2 H(+) + UDP + UMP(2-) <-> UTP (3-) + uridine  (intracellular)
   Genes: LSEI_1669

26. ITP:uridine 5'-phosphotransferase, EC 2.7.1.48
   2 H(+) + UMP(2-) + IDP <-> uridine + ITP(3-)  (intracellular)
   Genes: LSEI_1669

27. ITP:cytidine 5'-phosphotransferase, EC 2.7.1.48
   2 H(+) + CMP + IDP <-> cytidine + ITP(3-)  (intracellular)
   Genes: LSEI_1669

28. dATP:cytidine 5'-phosphotransferase, EC 2.7.1.48
   H(+) + CMP + dADP <-> dATP + cytidine  (intracellular)
   Genes: LSEI_1669

29. dGTP:cytidine 5'-phosphotransferase, EC 2.7.1.48
   2 H(+) + CMP + dGDP <-> cytidine + dGTP(3-)  (intracellular)
   Genes: LSEI_1669

30. dTTP:cytidine 5'-phosphotransferase, EC 2.7.1.48
   2 H(+) + dTDP + CMP <-> cytidine + dTTP(3-)  (intracellular)
   Genes: LSEI_1669

31. dCTP:cytidine 5'-phosphotransferase, EC 2.7.1.48
   2 H(+) + CMP + dCDP <-> cytidine + dCTP(3-)  (intracellular)
   Genes: LSEI_1669

32. Cytidine:orthophosphate alpha-D-ribosyltransferase, EC 2.4.2.2
   cytidine + phosphate <-> alpha-D-ribose 1-phosphate(2-) + cytosine  (intracellular)
   Genes: LSEI_2206

33. Cytidine ribohydrolase, EC 3.2.2.1, 3.2.2.3, 3.2.2.8
   H2O + cytidine <-> beta-D-ribose + cytosine  (intracellular)
   Genes: LSEI_2206

34. Cytosine aminohydrolase, EC 3.5.4.1
   H(+) + H2O + cytosine <-> NH4(+) + uracil  (intracellular)
   Genes: MetaCyc_GH4S_1135_MONOMER or MetaCyc_GH4S_2262_MONOMER

35. dCTP aminohydrolase, EC 3.5.4.13, 3.5.4.14
   H(+) + H2O + dCTP(3-) <-> NH4(+) + dUTP(3-)  (intracellular)

36. 2'-Deoxyuridine 5'-triphosphate:oxydized-thioredoxin 2'-oxidoreductase, EC 1.17.4.2
   thioredoxin disulfide + H2O + dUTP(3-) <-> UTP (3-) + thioredoxin  (intracellular)
   Genes: LSEI_0131 or LSEI_2287

37. 2'-Deoxyuridine 5'-triphosphate:oxydized-thioredoxin 2'-oxidoreductase, EC 1.17.4.2
   thioredoxin + CTP(3-) <-> thioredoxin disulfide + H2O + dCTP(3-)  (intracellular)
   Genes: LSEI_0131 or LSEI_2287

38. dCTP:uridine 5'-phosphotransferase, EC 2.7.1.48
   2 H(+) + dCDP + UMP(2-) <-> uridine + dCTP(3-)  (intracellular)
   Genes: LSEI_1669

39. ATP:dCDP phosphotransferase, EC 2.7.4.6
   H(+) + ATP + dCDP <-> dCTP(3-) + ADP  (intracellular)
   Genes: LSEI_0748 or MetaCyc_GH4S_747_MONOMER

40. Deoxycytidine triphosphate:DNA deoxynucleotidyltransferase (DNA-directed), EC 2.7.7.7
   diphosphate(3-) + DNA <-> dCTP(3-) + DNA  (intracellular)
   Genes: LSEI_0002 or LSEI_1001 or LSEI_1326 or LSEI_1363 or LSEI_1578 or LSEI_1709 or LSEI_2257 or LSEI_2263

41. deoxythymidine triphosphate:DNA deoxynucleotidyltransferase (DNA-directed), EC 2.7.7.7
   diphosphate(3-) + DNA <-> dTTP(3-) + DNA  (intracellular)
   Genes: LSEI_0002 or LSEI_1001 or LSEI_1326 or LSEI_1363 or LSEI_1578 or LSEI_1709 or LSEI_2257 or LSEI_2263

42. dTTP:uridine 5'-phosphotransferase, EC 2.7.1.48
   2 H(+) + dTDP + UMP(2-) <-> uridine + dTTP(3-)  (intracellular)
   Genes: LSEI_1669

43. ATP:dTDP phosphotransferase, EC 2.7.4.6
   H(+) + dTDP + ATP <-> dTTP(3-) + ADP  (intracellular)
   Genes: LSEI_0748 or MetaCyc_GH4S_747_MONOMER

44. dATP:uridine 5'-phosphotransferase, EC 2.7.1.48
   H(+) + dADP + UMP(2-) <-> dATP + uridine  (intracellular)
   Genes: LSEI_1669

45. dGTP:uridine 5'-phosphotransferase, EC 2.7.1.48
   2 H(+) + dGDP + UMP(2-) <-> uridine + dGTP(3-)  (intracellular)
   Genes: LSEI_1669

46. Uridine:phosphate alpha-D-ribosyltransferase, EC 2.4.2.2, 2.4.2.3
   uridine + phosphate <-> uracil + alpha-D-ribose 1-phosphate(2-)  (intracellular)
   Genes: LSEI_2343 or MetaCyc_GH4S_2341_MONOMER

47. 2'-Deoxycytidine diphosphate:oxidized-thioredoxin 2'-oxidoreductase, EC 1.17.4.1
   thioredoxin + CDP <-> thioredoxin disulfide + H2O + dCDP  (intracellular)
   Genes: LSEI_1468 or LSEI_1469 or MetaCyc_GH4S_2285_MONOMER

48. ATP:dCMP phosphotransferase, EC 2.7.4.14, 2.7.4.25, 2.7.4.-
   dCDP + ADP <-> dCMP(2-) + ATP  (intracellular)
   Genes: LSEI_1378 or MetaCyc_GH4S_1377_MONOMER

49. dCDP nucleotidohydrolase, EC 3.6.1.12, 3.6.1.15, 3.6.1.19, 3.6.1.6, 3.6.1.9
   H2O + dCDP <-> H(+) + dCMP(2-) + phosphate  (intracellular)
   Genes: LSEI_1378

50. UTP:RNA uridylyltransferase, EC 2.7.7.48, 2.7.7.52, 2.7.7.6
   diphosphate(3-) + A 3'-phosphopolynucleotide <-> UTP (3-) + A 3'-phosphopolynucleotide  (intracellular)
   Genes: LSEI_1628 or LSEI_2477 or LSEI_2515 or LSEI_2516 or LSEI_2573

51. CTP:RNA cytidylyltransferase (DNA-directed), EC 2.7.7.48, 2.7.7.6
   A 3'-phosphopolynucleotide + CTP(3-) <-> diphosphate(3-) + A 3'-phosphopolynucleotide  (intracellular)
   Genes: LSEI_1628 or LSEI_2477 or LSEI_2515 or LSEI_2516 or LSEI_2573

52. dUTP nucleotidohydrolase, EC 3.6.1.19, 3.6.1.23
   H2O + dUTP(3-) <-> H(+) + diphosphate(3-) + dUMP  (intracellular)
   Genes: LSEI_2325 or MetaCyc_GH4S_2323_MONOMER

53. ATP:dUMP phosphotransferase, EC 2.7.4.14, 2.7.4.22, 2.7.4.25, 2.7.4.4, 2.7.4.9, 2.7.4.-
   dUDP + ADP <-> dUMP + ATP  (intracellular)
   Genes: LSEI_2259

54. 5,10-Methylenetetrahydrofolate:dUMP C-methyltransferase, EC 2.1.1.45
   (6R)-5,10-methylenetetrahydrofolate + dUMP <-> dTMP + dihydrofolate(2-)  (intracellular)
   Genes: LSEI_1387 or MetaCyc_GH4S_1386_MONOMER

55. ATP:dTMP phosphotransferase, EC 2.7.4.12, 2.7.4.9
   dTDP + ADP <-> dTMP + ATP  (intracellular)
   Genes: LSEI_2259 or MetaCyc_GH4S_2257_MONOMER

56. ATP:thymidine 5'-phosphotransferase, EC 2.7.1.21
   H(+) + dTMP + ADP <-> ATP + thymidine  (intracellular)

57. ATP:UDP phosphotransferase, EC 2.7.4.6
   H(+) + UDP + ATP <-> UTP (3-) + ADP  (intracellular)
   Genes: LSEI_0748 or MetaCyc_GH4S_747_MONOMER

58. UTP:L-glutamine amido-ligase (ADP-forming), EC 6.3.4.2
   2 H(+) + CTP(3-) + ADP + L-glutamate + phosphate <-> UTP (3-) + H2O + ATP + L-glutamine zwitterion  (intracellular)
   Genes: LSEI_2571 or MetaCyc_GH4S_2568_MONOMER

59. hydrogen-carbonate:L-glutamine amido-ligase (ADP-forming, carbamate-phosphorylating), EC 6.3.5.5
   H2O + 2 ATP + L-glutamine zwitterion + bicarbonate <-> 2 H(+) + carbamoyl phosphate(2-) + 2 ADP + L-glutamate + phosphate  (intracellular)
   Genes: LSEI_1452 or LSEI_1453 or MetaCyc_GH4S_1451_MONOMER or MetaCyc_GH4S_1452_MONOMER

60. carbamoyl-phosphate:L-aspartate carbamoyltransferase, EC 2.1.3.2
   H(+) + N-carbamoyl-L-aspartate(2-) + phosphate <-> carbamoyl phosphate(2-) + L-aspartate(1-)  (intracellular)
   Genes: LSEI_1455 or MetaCyc_GH4S_1454_MONOMER

61. UTP phosphohydrolase, EC 3.1.3.31, 3.1.3.8, 3.6.1.15, 3.6.1.28, 3.6.1.3, 3.6.1.39, 3.6.1.5, 3.6.1.6, 3.6.1.9, 3.6.3.44, 3.6.4.1, 3.6.4.12, 3.6.4.13, 3.6.4.2, 3.6.4.8, 3.6.4.9
   H(+) + H(+) + UDP + phosphate <-> UTP (3-) + H2O  (intracellular)

62. ATP:dUDP phosphotransferase, EC 2.7.4.6
   H(+) + ATP + dUDP <-> dUTP(3-) + ADP  (intracellular)
   Genes: LSEI_0748 or MetaCyc_GH4S_747_MONOMER

63. UDP phosphohydrolase, EC 3.1.3.31, 3.6.1.15, 3.6.1.22, 3.6.1.42, 3.6.1.5, 3.6.1.6, 3.6.1.9, 3.6.4.9
   UDP + H2O <-> H(+) + UMP(2-) + phosphate  (intracellular)

64. (S)-dihydroorotate:fumarate oxidoreductase, EC 1.3.98.1
   orotate + succinate(2-) <-> (S)-dihydroorotate + fumarate(2-)  (intracellular)
   Genes: LSEI_1451 or LSEI_1732

65. (S)-dihydroorotate amidohydrolase, EC 3.5.2.3
   H2O + (S)-dihydroorotate <-> H(+) + N-carbamoyl-L-aspartate(2-)  (intracellular)
   Genes: LSEI_1454 or LSEI_2713 or MetaCyc_GH4S_1453_MONOMER or MetaCyc_GH4S_2710_MONOMER

66. (S)-dihydroorotate:quinone oxidoreductase, EC 1.3.5.2
   orotate + a quinol <-> a quinone + (S)-dihydroorotate  (intracellular)
   Genes: LSEI_1451 or LSEI_1732

67. (S)-dihydroorotate:NAD+ oxidoreductase, EC 1.3.1.14, 1.3.3.2, 1.3.99.11
   H(+) + NADH(2-) + orotate <-> (S)-dihydroorotate + NAD(+)  (intracellular)
   Genes: LSEI_1451 or LSEI_1732 or MetaCyc_GH4S_1450_MONOMER

68. 2',3'-Cyclic UMP 3'-nucleotidohydrolase, EC 3.1.4.16
   H2O + 2',3'-cyclic UMP <-> H(+) + 3'-UMP  (intracellular)
   Genes: LSEI_1360

69. 2',3'-Cyclic CMP 3'-nucleotidohydrolase, EC 3.1.4.16
   H2O + 2',3'-cyclic CMP <-> H(+) + 3'-CMP  (intracellular)
   Genes: LSEI_1360

70. ATP:CDP phosphotransferase, EC 2.7.4.3, 2.7.4.6
   H(+) + CDP + ATP <-> CTP(3-) + ADP  (intracellular)
   Genes: LSEI_0748 or MetaCyc_GH4S_747_MONOMER

71. CTP phosphohydrolase, EC 3.1.3.2, 3.1.3.8, 3.1.4.16, 3.1.4.37, 3.6.1.15, 3.6.1.28, 3.6.1.3, 3.6.1.5, 3.6.1.6, 3.6.1.9, 3.6.3.44, 3.6.4.1, 3.6.4.12, 3.6.4.13, 3.6.4.2, 3.6.4.8, 3.6.4.9
   H2O + CTP(3-) <-> H(+) + CDP + phosphate  (intracellular)

72. ATP:CMP phosphotransferase, EC 2.7.4.14, 2.7.4.25, 2.7.4.3
   CDP + ADP <-> ATP + CMP  (intracellular)
   Genes: LSEI_1378 or MetaCyc_GH4S_1377_MONOMER

73. CDP phosphohydrolase, EC 3.1.3.2, 3.1.3.31, 3.1.4.16, 3.1.4.37, 3.6.1.15, 3.6.1.5, 3.6.1.6, 3.6.1.9, 3.6.4.9
   H2O + CDP <-> H(+) + CMP + phosphate  (intracellular)

Genes: LSEI_1468, LSEI_1469, MetaCyc_GH4S_2285_MONOMER, MetaCyc_GH4S_1467_MONOMER, MetaCyc_GH4S_1468_MONOMER, LSEI_1584, LSEI_1378, MetaCyc_GH4S_1377_MONOMER, MetaCyc_GH4S_1583_MONOMER, LSEI_1452, LSEI_1453, MetaCyc_GH4S_1451_MONOMER, MetaCyc_GH4S_1452_MONOMER, LSEI_1455, MetaCyc_GH4S_1454_MONOMER, LSEI_1454, LSEI_2713, MetaCyc_GH4S_1453_MONOMER, MetaCyc_GH4S_2710_MONOMER, LSEI_1451, LSEI_1732, LSEI_1449, MetaCyc_GH4S_1448_MONOMER, LSEI_1628, LSEI_2477, LSEI_2515, LSEI_2516, LSEI_2573, LSEI_0748, MetaCyc_GH4S_747_MONOMER, LSEI_2571, MetaCyc_GH4S_2568_MONOMER, LSEI_1159, LSEI_1457, MetaCyc_GH4S_1158_MONOMER, MetaCyc_GH4S_1456_MONOMER, LSEI_1669, MetaCyc_GH4S_1668_MONOMER, LSEI_2343, MetaCyc_GH4S_2341_MONOMER, LSEI_1516, MetaCyc_GH4S_1515_MONOMER, LSEI_2206, LSEI_0826, LSEI_0948, MetaCyc_GH4S_825_MONOMER, MetaCyc_GH4S_947_MONOMER, LSEI_0131, LSEI_2287, LSEI_0002, LSEI_1001, LSEI_1326, LSEI_1363, LSEI_1578, LSEI_1709, LSEI_2257, LSEI_2263, LSEI_2325, MetaCyc_GH4S_2323_MONOMER, LSEI_2259, LSEI_0280, LSEI_1387, MetaCyc_GH4S_1386_MONOMER, MetaCyc_GH4S_2257_MONOMER, LSEI_2288, LSEI_1450, MetaCyc_GH4S_1449_MONOMER, LSEI_1360, MetaCyc_GH4S_1450_MONOMER, MetaCyc_GH4S_1135_MONOMER, MetaCyc_GH4S_2262_MONOMER, MetaCyc_GH4S_2204_MONOMER, MetaCyc_GH4S_2086_MONOMER

Subsystem: Pyrimidine metabolism